EMBL GEMs Jonquetella anthropi DSM 22815: Transport
Organism: Jonquetella anthropi DSM 22815
63 reactions and 51 genes.
The model file names no subsystems; reactions are grouped by the subsystem or pathway that their identifiers have in BiGG, VMH, KEGG or MetaCyc, so a group may be only a fragment of its pathway.

1. N-Acetyl-D-glucosamine transport via PEP:Pyr PTS
   Phosphoenolpyruvate [cytosol] + N-Acetyl-D-glucosamine [extracellular space] → N-Acetyl-D-glucosamine 6-phosphate [cytosol] + Pyruvate [cytosol]

2. Adenosine transport in via proton symport
   Adenosine [extracellular space] + H+ [extracellular space] → Adenosine [cytosol] + H+ [cytosol]

3. L-alanine transport via ABC system
   ATP [cytosol] + H2O [cytosol] + L-Alanine [extracellular space] → ADP [cytosol] + L-Alanine [cytosol] + H+ [cytosol] + Phosphate [cytosol]
   Genes: WP_008521637.1 and WP_008521639.1 and WP_008523154.1 and WP_008523156.1 and WP_008523159.1

4. L asparagine reversible transport via proton symport
   L-Asparagine [extracellular space] + H+ [extracellular space] ⇌ L-Asparagine [cytosol] + H+ [cytosol]

5. Beta Alanine transport in via proton symport
   Beta-Alanine [extracellular space] + H+ [extracellular space] → Beta-Alanine [cytosol] + H+ [cytosol]

6. Calcium transport inout via proton antiporter
   Calcium [cytosol] + H+ [extracellular space] ⇌ H+ [cytosol] + Calcium [extracellular space]

7. Cadmium transport out via ABC system, EC 3.6.3.46
   ATP [cytosol] + Cadmium [cytosol] + H2O [cytosol] → ADP [cytosol] + H+ [cytosol] + Phosphate [cytosol] + Cadmium [extracellular space]
   Genes: WP_008520142.1 or WP_008522463.1

8. Chloride transport via proton antiport (2:1) (periplasm)
   H+ [cytosol] + 2 Chloride [extracellular space] ⇌ 2 Chloride [cytosol] + H+ [extracellular space]

9. L cystine transport via ABC system
   ATP [cytosol] + H2O [cytosol] + L-Cystathionine [extracellular space] → ADP [cytosol] + L-Cystathionine [cytosol] + H+ [cytosol] + Phosphate [cytosol]

10. Cytidine transport in via proton symport
   Cytidine [extracellular space] + H+ [extracellular space] → Cytidine [cytosol] + H+ [cytosol]

11. D-alanine transport via proton symport
   D-Alanine [extracellular space] + H+ [extracellular space] ⇌ D-Alanine [cytosol] + H+ [cytosol]
   Genes: WP_008522289.1

12. Dodecanoate transport via proton symport
   Dodecanoate (n-C12:0) [periplasm] + H+ [periplasm] → Dodecanoate (n-C12:0) [cytosol] + H+ [cytosol]

13. Dipeptide transport via ABC system  cgly
   ATP [cytosol] + H2O [cytosol] + Cys-Gly [extracellular space] → ADP [cytosol] + Cys-Gly [cytosol] + H+ [cytosol] + Phosphate [cytosol]
   Genes: WP_008521587.1 and WP_008521588.1 and WP_008521593.1 and WP_008522409.1

14. D-serine transport via proton symport
   H+ [extracellular space] + D-Serine [extracellular space] ⇌ H+ [cytosol] + D-Serine [cytosol]

15. Iron (II) transport via ABC system
   ATP [cytosol] + H2O [cytosol] + Fe2+ [extracellular space] → ADP [cytosol] + Fe2+ [cytosol] + H+ [cytosol] + Phosphate [cytosol]
   Genes: WP_008522222.1 or WP_050803061.1 or (WP_008519738.1 and WP_050803061.1)

16. Folate transport via proton simport
   H+ [extracellular space] + Folate [extracellular space] ⇌ H+ [cytosol] + Folate [cytosol]

17. D-fructose transport via PEP:Pyr PTS
   Phosphoenolpyruvate [cytosol] + D-Fructose [extracellular space] → D-Fructose 1-phosphate [cytosol] + Pyruvate [cytosol]

18. Fumarate reversible transport via symport
   Fumarate [extracellular space] + H+ [extracellular space] ⇌ Fumarate [cytosol] + H+ [cytosol]

19. Galactitol transport via PEP:Pyr PTS
   Phosphoenolpyruvate [cytosol] + Galactitol [extracellular space] → Galactitol 1-phosphate [cytosol] + Pyruvate [cytosol]

20. D-glucuronate transport via proton symport, reversible
   D-Glucuronate [extracellular space] + H+ [extracellular space] ⇌ D-Glucuronate [cytosol] + H+ [cytosol]

21. L-glutamate transport via ABC system, EC 3.6.3.21
   ATP [cytosol] + H2O [cytosol] + L-Glutamate [extracellular space] → ADP [cytosol] + L-Glutamate [cytosol] + H+ [cytosol] + Phosphate [cytosol]
   Genes: WP_008521446.1 and WP_008523379.1

22. L glutamate transport via proton symport  reversible
   L-Glutamate [extracellular space] + H+ [extracellular space] ⇌ L-Glutamate [cytosol] + H+ [cytosol]
   Genes: WP_008522402.1 or WP_008522590.1

23. Na+/glutamate symport
   L-Glutamate [extracellular space] + Sodium [extracellular space] → L-Glutamate [cytosol] + Sodium [cytosol]
   Genes: WP_008522402.1 or WP_008522590.1

24. Glycine betaine transport via proton symport, reversible
   Glycine betaine [extracellular space] + H+ [extracellular space] ⇌ Glycine betaine [cytosol] + H+ [cytosol]
   Genes: WP_008522420.1

25. Sn-Glycerol 3-phosphate transport via ABC system, EC 3.6.3.20
   ATP [cytosol] + H2O [cytosol] + Glycerol 3-phosphate [extracellular space] → ADP [cytosol] + Glycerol 3-phosphate [cytosol] + H+ [cytosol] + Phosphate [cytosol]
   Genes: WP_008521341.1 and WP_008521630.1 and WP_008521631.1

26. Hexadecanoate transport via proton symport
   H+ [periplasm] + Hexadecanoate (n-C16:0) [periplasm] → H+ [cytosol] + Hexadecanoate (n-C16:0) [cytosol]

27. L histidine reversible transport via proton symport
   H+ [extracellular space] + L-Histidine [extracellular space] ⇌ H+ [cytosol] + L-Histidine [cytosol]

28. Ydroxyphenylacetate transport in via proton symporter
   H+ [extracellular space] + 4-Hydroxyphenylacetate [extracellular space] ⇌ H+ [cytosol] + 4-Hydroxyphenylacetate [cytosol]

29. Indoleacetaldehyde transport  extracellular
   Indole 3 acetaldehyde [cytosol] ⇌ Indole 3 acetaldehyde [extracellular space]

30. L-isoleucine transport via ABC system
   ATP [cytosol] + H2O [cytosol] + L-Isoleucine [extracellular space] → ADP [cytosol] + H+ [cytosol] + L-Isoleucine [cytosol] + Phosphate [cytosol]
   Genes: WP_008521637.1 and WP_008521639.1 and WP_008523154.1 and WP_008523156.1 and WP_008523159.1

31. L-leucine transport via ABC system
   ATP [cytosol] + H2O [cytosol] + L-Leucine [extracellular space] → ADP [cytosol] + H+ [cytosol] + L-Leucine [cytosol] + Phosphate [cytosol]
   Genes: WP_008521637.1 and WP_008521639.1 and WP_008523154.1 and WP_008523156.1 and WP_008523159.1

32. L-leucine transport in via sodium symport
   L-Leucine [periplasm] + Sodium [periplasm] ⇌ L-Leucine [cytosol] + Sodium [cytosol]

33. Malate HNa lactate antiporter
   L-Lactate [cytosol] + Sodium [cytosol] + 2 H+ [extracellular space] + L-Malate [extracellular space] → 2 H+ [cytosol] + L-Malate [cytosol] + L-Lactate [extracellular space] + Sodium [extracellular space]
   Genes: WP_008522985.1

34. MAN1P transport inout via proton symport
   H+ [extracellular space] + D-Mannose 1-phosphate [extracellular space] ⇌ H+ [cytosol] + D-Mannose 1-phosphate [cytosol]

35. MAN6P transport inout via proton symport
   H+ [extracellular space] + D-Mannose 6-phosphate [extracellular space] ⇌ H+ [cytosol] + D-Mannose 6-phosphate [cytosol]

36. Magnesium transport in/out via permease (no H+)
   Magnesium [extracellular space] → Magnesium [cytosol]
   Genes: WP_008522008.1

37. Manganese transport via ABC system, EC 3.6.3.35
   ATP [cytosol] + H2O [cytosol] + Mn2+ [extracellular space] → ADP [cytosol] + H+ [cytosol] + Mn2+ [cytosol] + Phosphate [cytosol]
   Genes: WP_008522190.1 and WP_008522191.1 and WP_008522466.1 and WP_008522469.1

38. Sodium proton antiporter (H:NA is 2)
   Sodium [cytosol] + 2 H+ [extracellular space] → 2 H+ [cytosol] + Sodium [extracellular space]
   Genes: WP_008521111.1

39. Octadecanoate transport via proton symport
   H+ [periplasm] + Octadecanoate (n-C18:0) [periplasm] → H+ [cytosol] + Octadecanoate (n-C18:0) [cytosol]

40. Oxalate transport in via proton symport
   H+ [extracellular space] + Oxalate [extracellular space] → H+ [cytosol] + Oxalate [cytosol]

41. PACt2r
   H+ [extracellular space] + Phenylacetic acid [extracellular space] ⇌ H+ [cytosol] + Phenylacetic acid [cytosol]

42. Pdima translocase
   Phthiocerol dimycocerosate A (Mtb) [cytosol] → Phthiocerol dimycocerosate A (Mtb) [extracellular space]

43. L phenylalanine reversible transport via proton symport
   H+ [extracellular space] + L-Phenylalanine [extracellular space] ⇌ H+ [cytosol] + L-Phenylalanine [cytosol]

44. Phosphate transport via ABC system, EC 3.6.3.27
   ATP [cytosol] + H2O [cytosol] + Phosphate [extracellular space] → ADP [cytosol] + H+ [cytosol] + 2 Phosphate [cytosol]
   Genes: WP_008520185.1 or WP_008520928.1 or (WP_008520181.1 and WP_008520184.1 and WP_008520185.1 and WP_035786697.1)

45. Phosphate transport in/out via three Na+ symporter
   3 Sodium [extracellular space] + Phosphate [extracellular space] → 3 Sodium [cytosol] + Phosphate [cytosol]
   Genes: WP_008519607.1

46. Raffinose transport in via proton symport
   H+ [extracellular space] + Raffinose [extracellular space] → H+ [cytosol] + Raffinose [cytosol]

47. Riboflavin transport in via proton symport
   H+ [extracellular space] + Riboflavin [extracellular space] → H+ [cytosol] + Riboflavin [cytosol]
   Genes: WP_008521554.1

48. Ferredoxin:NAD oxidoreductase ( 2 protons traslocation)
   3 H+ [cytosol] + NAD+ [cytosol] + Ferredoxin (reduced form 4:2) [cytosol] → NADH [cytosol] + 2 H+ [extracellular space] + Ferredoxin (oxidized form 4:2) [cytosol]
   Genes: WP_008521744.1 and WP_008521745.1 and WP_008521746.1 and WP_008523244.1 and WP_008523245.1 and WP_008523249.1

49. Sulfate transport in via proton symport
   H+ [extracellular space] + Sulfate [extracellular space] → H+ [cytosol] + Sulfate [cytosol]

50. Spermidine transport via ABC system, EC 3.6.3.31
   ATP [cytosol] + H2O [cytosol] + Spermidine [extracellular space] → ADP [cytosol] + H+ [cytosol] + Phosphate [cytosol] + Spermidine [cytosol]

51. Sulfur diffusion
   Sulfur [extracellular space] ⇌ Sulfur [cytosol]
   Genes: none (spontaneous)

52. Sucrose transport via PEP:Pyr PTS
   Phosphoenolpyruvate [cytosol] + Sucrose [extracellular space] → Pyruvate [cytosol] + Sucrose 6-phosphate [cytosol]

53. Taurine transport via ABC system, EC 3.6.3.36
   ATP [cytosol] + H2O [cytosol] + Taurine [extracellular space] → ADP [cytosol] + H+ [cytosol] + Phosphate [cytosol] + Taurine [cytosol]
   Genes: WP_008522927.1 and WP_008522928.1 and WP_008522931.1

54. L tryptophan reversible transport via proton symport
   H+ [extracellular space] + L-Tryptophan [extracellular space] ⇌ H+ [cytosol] + L-Tryptophan [cytosol]

55. Tetradecanoate transport via proton symport
   H+ [periplasm] + Tetradecanoate (n-C14:0) [periplasm] → H+ [cytosol] + Tetradecanoate (n-C14:0) [cytosol]

56. UMP transport in via proton symport
   H+ [extracellular space] + UMP [extracellular space] ⇌ H+ [cytosol] + UMP [cytosol]

57. Uracil transport in via proton symport
   H+ [extracellular space] + Uracil [extracellular space] → H+ [cytosol] + Uracil [cytosol]
   Genes: WP_008522357.1

58. L-valine transport via ABC system
   ATP [cytosol] + H2O [cytosol] + L-Valine [extracellular space] → ADP [cytosol] + H+ [cytosol] + Phosphate [cytosol] + L-Valine [cytosol]
   Genes: WP_008521637.1 and WP_008521639.1 and WP_008523154.1 and WP_008523156.1 and WP_008523159.1

59. Xanthine transport in via proton symport
   H+ [extracellular space] + Xanthine [extracellular space] → H+ [cytosol] + Xanthine [cytosol]
   Genes: WP_008522357.1

60. Cobalt transport via ABC system
   ATP [cytosol] + H2O [cytosol] + Co2+ [extracellular space] → ADP [cytosol] + Co2+ [cytosol] + H+ [cytosol] + Phosphate [cytosol]
   Genes: WP_008521506.1 and WP_008521507.1 and WP_008521508.1

61. Cobalt (Co+2) transport via diffusion (extracellular to cytoplasm)
   Co2+ [cytosol] ⇌ Co2+ [extracellular space]

62. Copper transport via ABC system, EC 3.6.3.4
   ATP [cytosol] + H2O [cytosol] + Cu2+ [extracellular space] → ADP [cytosol] + Cu2+ [cytosol] + H+ [cytosol] + Phosphate [cytosol]

63. Copper export via ATPase, EC 3.6.3.4
   ATP [cytosol] + Cu2+ [cytosol] + H2O [cytosol] → ADP [cytosol] + H+ [cytosol] + Phosphate [cytosol] + Cu2+ [extracellular space]
   Genes: WP_008522657.1